Tetrahydrobiopterin metabolism in Staphylococcus aureus M0602
Subsystem of AGORA2 Staphylococcus aureus M0602, a genome-scale metabolic model of Staphylococcus aureus M0602, version 2.01. It holds 3 reactions and 2 genes.

1. 6, 7-Dihydropteridine Reductase (DHPR), EC 1.5.1.34
   6,7-dihydrobiopterin + H+ + NADH => NAD+ + 5,6,7,8-tetrahydrobiopterin  (cytosol)
   Genes: U31_RS14505
   MetaNetX MNXR97436

2. GTP Cyclohydrolase I (GTPCI), EC 3.5.4.16
   GTP + H2O => 7,8-dihydroneopterin 3-triphosphate(4-) + Formate + H+  (cytosol)
   Genes: 1158689.3.79_2.peg
   Rhea 17476; KEGG R00424; MetaNetX MNXR100453

3. NADPH:6, 7-Dihydropteridine Oxidoreductase Ec:1.5.1.34 (r0398)
   6,7-dihydrobiopterin + H+ + NADPH => NADP+ + 5,6,7,8-tetrahydrobiopterin  (cytosol)
   Genes: U31_RS14505
   MetaNetX MNXR105334